Aflatoxin biosynthesis in Brucella canis HSK A52141
Subsystem of Path2Models BMID000000141122, a genome-scale metabolic model of Brucella canis HSK A52141. It holds 1 reaction and 4 genes.
The model assigns no subsystems; reactions are grouped by the KEGG pathway of their KEGG reaction, so a group may be only a fragment of its pathway. Arrows are two-way because the pipeline did not curate directions.

- H(+) + malonyl-CoA(5-) + ADP + phosphate ⇌ acetyl-CoA(4-) + ATP + bicarbonate in the intracellular. Acetyl-CoA:carbon-dioxide ligase (ADP-forming) (EC 6.4.1.2), encoded by BCA52141_I0277 or BCA52141_I0279 or BCA52141_I1829 or BCA52141_I1958.